Glycolysis / Gluconeogenesis - Nitratidesulfovibrio vulgaris RCH1
KEGG pathway dvg00010
Organism: Nitratidesulfovibrio vulgaris RCH1 (Prokaryotes > Bacteria > Thermodesulfobacteriota > Nitratidesulfovibrio)
Genes are placed on KEGG's reference pathway by orthology. The organism may not use every step.
Class: Metabolism > Carbohydrate metabolism

[Glycolysis (Embden-Meyerhof pathway), glucose => pyruvate (module M00001, complete in this genome)]
1. alpha-D-Glucose => alpha-D-Glucose 6-phosphate. ATP + alpha-D-Glucose <=> ADP + alpha-D-Glucose 6-phosphate (R01786, EC 2.7.1.2). Catalysed by glucokinase: Deval_0954.
2. alpha-D-Glucose 6-phosphate <=> D-Fructose 6-phosphate (R13199, EC 5.3.1.9). Catalysed by glucose-6-phosphate isomerase: Deval_2978.
3. D-Fructose 6-phosphate => D-Fructose 1,6-bisphosphate. ATP + D-Fructose 6-phosphate <=> ADP + D-Fructose 1,6-bisphosphate (R00756, EC 2.7.1.11). Catalysed by 6-phosphofructokinase 1: Deval_1913.
4. D-Fructose 1,6-bisphosphate <=> Glycerone phosphate + D-Glyceraldehyde 3-phosphate (R01068, EC 4.1.2.13). Catalysed by fructose-bisphosphate aldolase, class II: Deval_1992; fructose-bisphosphate aldolase / 2-amino-3,7-dideoxy-D-threo-hept-6-ulosonate synthase: Deval_0421.
5. Glycerone phosphate <=> D-Glyceraldehyde 3-phosphate. D-Glyceraldehyde 3-phosphate <=> Glycerone phosphate (R01015, EC 5.3.1.1). Catalysed by triosephosphate isomerase (TIM): Deval_1615.
6. D-Glyceraldehyde 3-phosphate <=> 3-Phospho-D-glyceroyl phosphate. D-Glyceraldehyde 3-phosphate + Orthophosphate + NAD+ <=> 3-Phospho-D-glyceroyl phosphate + NADH + H+ (R01061, EC 1.2.1.12). Catalysed by glyceraldehyde 3-phosphate dehydrogenase (phosphorylating): Deval_1993, Deval_0517.
7. 3-Phospho-D-glyceroyl phosphate <=> 3-Phospho-D-glycerate. ATP + 3-Phospho-D-glycerate <=> ADP + 3-Phospho-D-glyceroyl phosphate (R01512, EC 2.7.2.3). Catalysed by phosphoglycerate kinase: Deval_2333.
8. 3-Phospho-D-glycerate <=> 2-Phospho-D-glycerate. 2-Phospho-D-glycerate <=> 3-Phospho-D-glycerate (R01518, EC 5.4.2.11, 5.4.2.12). Catalysed by 2,3-bisphosphoglycerate-dependent phosphoglycerate mutase: Deval_2711; 2,3-bisphosphoglycerate-independent phosphoglycerate mutase: Deval_1675; 2,3-bisphosphoglycerate-independent phosphoglycerate mutase: Deval_0819.
9. 2-Phospho-D-glycerate <=> Phosphoenolpyruvate. 2-Phospho-D-glycerate <=> Phosphoenolpyruvate + H2O (R00658, EC 4.2.1.11). Catalysed by enolase 1/2/3: Deval_0292.
10. Phosphoenolpyruvate => Pyruvate. ATP + Pyruvate <=> ADP + Phosphoenolpyruvate (R00200, EC 2.7.1.40). Catalysed by pyruvate kinase: Deval_2319.

[Further reactions]
  D-Fructose 1,6-bisphosphate => D-Fructose 6-phosphate. D-Fructose 1,6-bisphosphate + H2O <=> D-Fructose 6-phosphate + Orthophosphate (R00762, EC 3.1.3.11). Catalysed by fructose-1,6-bisphosphatase II: Deval_1755; fructose-1,6-bisphosphatase I: Deval_1464.
  Pyruvate <=> Acetyl-CoA. 2 Reduced ferredoxin + Acetyl-CoA + CO2 + 2 H+ <=> 2 Oxidized ferredoxin + Pyruvate + CoA (R01196, EC 1.2.7.1, 1.2.7.11). Catalysed by 2-oxoglutarate/2-oxoacid ferredoxin oxidoreductase subunit alpha: Deval_1725, Deval_1366, Deval_3090; 2-oxoglutarate/2-oxoacid ferredoxin oxidoreductase subunit beta: Deval_1724, Deval_1365, Deval_3089; pyruvate-ferredoxin/flavodoxin oxidoreductase: Deval_2796.
  Enzyme N6-(dihydrolipoyl)lysine <=> Enzyme N6-(lipoyl)lysine. Enzyme N6-(dihydrolipoyl)lysine + NAD+ <=> Enzyme N6-(lipoyl)lysine + NADH + H+ (R07618, EC 1.8.1.4). Catalysed by dihydrolipoyl dehydrogenase: Deval_1864.
  beta-D-Glucose => beta-D-Glucose 6-phosphate. ATP + beta-D-Glucose <=> ADP + beta-D-Glucose 6-phosphate (R01600, EC 2.7.1.2). Catalysed by glucokinase: Deval_0954.
  alpha-D-Glucose 6-phosphate <=> beta-D-Glucose 6-phosphate (R02739, EC 5.3.1.9). Catalysed by glucose-6-phosphate isomerase: Deval_2978.
  alpha-D-Glucose 6-phosphate <=> beta-D-Fructose 6-phosphate (R02740, EC 5.3.1.9). Catalysed by glucose-6-phosphate isomerase: Deval_2978.
  Pyruvate <=> Phosphoenolpyruvate. ATP + Pyruvate + H2O <=> AMP + Phosphoenolpyruvate + Orthophosphate (R00199, EC 2.7.9.2). Catalysed by pyruvate, water dikinase: Deval_2970, Deval_0177, Deval_0220, Deval_2993, Deval_2530, Deval_1472.
  Acetate => Acetyl-CoA. ATP + Acetate + CoA <=> AMP + Diphosphate + Acetyl-CoA (R00235, EC 6.2.1.1). Catalysed by acetyl-CoA synthetase: Deval_0689, Deval_2095, Deval_2742.
  (S)-Lactate <=> Pyruvate. (S)-Lactate + NAD+ <=> Pyruvate + NADH + H+ (R00703, EC 1.1.1.27). Catalysed by L-lactate dehydrogenase: Deval_0552.
  Ethanol <=> Acetaldehyde. Ethanol + NAD+ <=> Acetaldehyde + NADH + H+ (R00754, EC 1.1.1.1). Catalysed by alcohol dehydrogenase: Deval_2665, Deval_2684, Deval_2217; alcohol dehydrogenase: Deval_2226.
  D-Glucose 1-phosphate <=> alpha-D-Glucose 6-phosphate (R00959, EC 5.4.2.2). Catalysed by phosphoglucomutase: Deval_1859; phosphomannomutase / phosphoglucomutase: Deval_0629.

[Modules complete in this genome]
  Glycolysis, core module involving three-carbon compounds (M00002)
  Glycolysis (Embden-Meyerhof pathway), glucose => pyruvate (M00001)
  Pyruvate oxidation, pyruvate => acetyl-CoA (M00307)
